One subsystem of Gut microbiome atlas model msp_1286, a genome-scale metabolic model of [Acidaminococcus] sp. CAG:917 (metagenomic species pangenome msp_1286): 18 reactions.
The model file names no subsystems; reactions are grouped by the subsystem or pathway that their identifiers have in BiGG, VMH, KEGG or MetaCyc, so a group may be only a fragment of its pathway.

1. Acetyl-CoA:carbon-dioxide ligase (ADP-forming), EC 6.4.1.2
   ATP + Acetyl-CoA + H2CO3 ⇌ ADP + Phosphate + H+ + Malonyl-CoA  (cytosol)

2. Palmitate:CoA ligase (AMP-forming), EC 6.2.1.3
   ATP + CoA + H+ + Palmitate → PPi + AMP + Palmitoyl-CoA  (cytosol)

3. (3R)-3-Hydroxybutanoyl-[acyl-carrier-protein] hydro-lyase, EC 4.2.1.58
   (R)-3-Hydroxybutanoyl-[acyl-carrier protein] ⇌ H2O + But-2-enoyl-[acyl-carrier protein]  (cytosol)

4. (3R)-3-Hydroxypalmitoyl-[acyl-carrier-protein]:NADP+ oxidoreductase, EC 1.1.1.100, 2.3.1.85, 2.3.1.86
   NADPH + H+ + 3-oxohexadecanoyl-acp → NADP + R-3-hydroxypalmitoyl-acyl-carrierprotein-  (cytosol)

5. (3R)-3-Hydroxypalmitoyl-[acyl-carrier-protein] hydro-lyase, EC 2.3.1.85, 2.3.1.86, 4.2.1.61
   R-3-hydroxypalmitoyl-acyl-carrierprotein- ⇌ H2O + (2E)-Hexadecenoyl-[acp]  (cytosol)

6. (3R)-3-Hydroxyhexanoyl-[acyl-carrier-protein]:NADP+ oxidoreductase, EC 1.1.1.100, 2.3.1.85, 2.3.1.86
   NADPH + H+ + 3-Oxohexanoyl-[acp] → NADP + D-3-Hydroxyhexanoyl-[acp]  (cytosol)

7. (3R)-3-Hydroxybutanoyl-[acyl-carrier-protein] hydro-lyase, EC 2.3.1.85, 2.3.1.86, 4.2.1.58
   D-3-Hydroxyhexanoyl-[acp] ⇌ H2O + (2E)-Hexenoyl-[acp]  (cytosol)

8. (3R)-3-Hydroxydecanoyl-[acyl-carrier-protein]:NADP+ oxidoreductase, EC 1.1.1.100, 2.3.1.85, 2.3.1.86
   NADPH + H+ + 3-oxodecanoyl-acp → NADP + (R)-3-Hydroxydecanoyl-[acyl-carrier protein]  (cytosol)

9. (3R)-3-Hydroxybutanoyl-[acyl-carrier-protein] hydro-lyase, EC 2.3.1.85, 2.3.1.86, 4.2.1.58, 4.2.1.60, 4.2.1.61
   (R)-3-Hydroxydecanoyl-[acyl-carrier protein] ⇌ H2O + (2E)-Decenoyl-[acp]  (cytosol)

10. (3R)-3-Hydroxybutanoyl-[acyl-carrier protein]:NADP+ oxidoreductase, EC 1.1.1.100, 2.3.1.85, 2.3.1.86
   NADP + (R)-3-Hydroxybutanoyl-[acyl-carrier protein] ⇌ NADPH + H+ + Acetoacetyl-ACP  (cytosol)

11. (3R)-3-Hydroxydodecanoyl-[acyl-carrier-protein]:NADP+ oxidoreductase, EC 1.1.1.100, 2.3.1.85, 2.3.1.86
   NADPH + H+ + 3-oxododecanoyl-acp → NADP + D-3-Hydroxydodecanoyl-[acp]  (cytosol)

12. (3R)-3-Hydroxybutanoyl-[acyl-carrier-protein] hydro-lyase, EC 2.3.1.85, 2.3.1.86, 4.2.1.58, 4.2.1.60, 4.2.1.61
   D-3-Hydroxydodecanoyl-[acp] ⇌ H2O + (2E)-Dodecenoyl-[acp]  (cytosol)

13. (3R)-3-Hydroxyoctanoyl-[acyl-carrier-protein]:NADP+ oxidoreductase, EC 1.1.1.100, 2.3.1.85, 2.3.1.86
   NADPH + H+ + 3-oxooctanoyl-acp → NADP + (R)-3-Hydroxyoctanoyl-[acyl-carrier protein]  (cytosol)

14. (3R)-3-Hydroxybutanoyl-[acyl-carrier-protein] hydro-lyase, EC 2.3.1.85, 2.3.1.86, 4.2.1.58, 4.2.1.59, 4.2.1.61
   (R)-3-Hydroxyoctanoyl-[acyl-carrier protein] ⇌ H2O + (2E)-Octenoyl-[acp]  (cytosol)

15. (3R)-3-Hydroxytetradecanoyl-[acyl-carrier-protein]:NADP+, EC 1.1.1.100, 2.3.1.85, 2.3.1.86
   NADPH + H+ + 3-oxotetradecanoyl-acp → NADP + HMA  (cytosol)

16. (3R)-3-Hydroxypalmitoyl-[acyl-carrier-protein] hydro-lyase, EC 2.3.1.85, 2.3.1.86, 4.2.1.61
   HMA ⇌ H2O + (2E)-Tetradecenoyl-[acp]  (cytosol)

17. 3oxoacyl-acp reductase (c18:0), EC 1.1.1.100
   NADPH + H+ + 3-Oxostearoyl-[acp] → NADP + 3-Hydroxystearoyl-[acp]  (cytosol)

18. 3hydroxyacyl-acp dehydratase (c18:0), EC 4.2.1.-
   H2O + (2E)-Octadecenoyl-[acp] → 3-Hydroxystearoyl-[acp]  (cytosol)

Subsystem: Fatty acid biosynthesis